One subsystem of SRR9275506.asm1 (Gibbons-Lab/2021_microbiome_course_data), a genome-scale metabolic model of an organism or community that the file does not name: 201 reactions and 101 genes (part 1 of 2).
The model file names no subsystems; reactions are grouped by the subsystem or pathway that their identifiers have in BiGG, VMH, KEGG or MetaCyc, so a group may be only a fragment of its pathway.

- 1,2-Diacyl-sn-glycerol (ditetradecanoyl, n-C14:0) [periplasm] => 1,2-Diacyl-sn-glycerol (ditetradecanoyl, n-C14:0) [cytosol]. 1,2 diacylglycerol transport via flipping (periplasm to cytoplasm, n-C14:0), no gene assigned.
- 1,2-Diacyl-sn-glycerol (ditetradec-7-enoyl, n-C14:1) [periplasm] => 1,2-Diacyl-sn-glycerol (ditetradec-7-enoyl, n-C14:1) [cytosol]. 1,2 diacylglycerol transport via flipping (periplasm to cytoplasm, n-C14:1), no gene assigned.
- 1,2-Diacyl-sn-glycerol (dihexadecanoyl, n-C16:0) [periplasm] => 1,2-Diacyl-sn-glycerol (dihexadecanoyl, n-C16:0) [cytosol]. 1,2 diacylglycerol transport via flipping (periplasm to cytoplasm, n-C16:0), no gene assigned.
- 1,2-Diacyl-sn-glycerol (dihexadec-9-enoyl, n-C16:1) [periplasm] => 1,2-Diacyl-sn-glycerol (dihexadec-9-enoyl, n-C16:1) [cytosol]. 1,2 diacylglycerol transport via flipping (periplasm to cytoplasm, n-C16:1), no gene assigned.
- 1,2-Diacyl-sn-glycerol (dioctadecanoyl, n-C18:0) [periplasm] => 1,2-Diacyl-sn-glycerol (dioctadecanoyl, n-C18:0) [cytosol]. 1,2 diacylglycerol transport via flipping (periplasm to cytoplasm, n-C18:0), no gene assigned.
- 1,2-Diacyl-sn-glycerol (dioctadec-11-enoyl, n-C18:1) [periplasm] => 1,2-Diacyl-sn-glycerol (dioctadec-11-enoyl, n-C18:1) [cytosol]. 1,2 diacylglycerol transport via flipping (periplasm to cytoplasm, n-C18:1), no gene assigned.
- (R)-Propane-1,2-diol [periplasm] <=> (R)-Propane-1,2-diol [cytosol]. (R)-Propane-1,2-diol facilitated transport (periplasm), encoded by k141_47_32.
- (S)-Propane-1,2-diol [periplasm] <=> (S)-Propane-1,2-diol [cytosol]. (S)-Propane-1,2-diol facilitated transport (periplasm), encoded by k141_47_32.
- 2,5-diketo-D-gluconate [periplasm] + H+ [periplasm] => 2,5-diketo-D-gluconate [cytosol] + H+ [cytosol]. 2 5 diketo D gluconate transport via proton symport  reversible  periplasm, no gene assigned.
- 2-Acyl-sn-glycero-3-phosphoethanolamine (n-C12:0) [periplasm] => 2-Acyl-sn-glycero-3-phosphoethanolamine (n-C12:0) [cytosol]. 2-Acyl-sn-glycero-3-phosphoethanolamine (n-C12:0) transporter via facilitated diffusion (periplasm), no gene assigned.
- 2-Acyl-sn-glycero-3-phosphoethanolamine (n-C14:0) [periplasm] => 2-Acyl-sn-glycero-3-phosphoethanolamine (n-C14:0) [cytosol]. 2-Acyl-sn-glycero-3-phosphoethanolamine (n-C14:0) transporter via facilitated diffusion (periplasm), no gene assigned.
- 2-Acyl-sn-glycero-3-phosphoethanolamine (n-C14:1) [periplasm] => 2-Acyl-sn-glycero-3-phosphoethanolamine (n-C14:1) [cytosol]. 2-Acyl-sn-glycero-3-phosphoethanolamine (n-C14:1) transporter via facilitated diffusion (periplasm), no gene assigned.
- 2-Acyl-sn-glycero-3-phosphoethanolamine (n-C16:0) [periplasm] => 2-Acyl-sn-glycero-3-phosphoethanolamine (n-C16:0) [cytosol]. 2-Acyl-sn-glycero-3-phosphoethanolamine (n-C16:0) transporter via facilitated diffusion (periplasm), no gene assigned.
- 2-Acyl-sn-glycero-3-phosphoethanolamine (n-C16:1) [periplasm] => 2-Acyl-sn-glycero-3-phosphoethanolamine (n-C16:1) [cytosol]. 2-Acyl-sn-glycero-3-phosphoethanolamine (n-C16:1) transporter via facilitated diffusion (periplasm), no gene assigned.
- 2-Acyl-sn-glycero-3-phosphoethanolamine (n-C18:0) [periplasm] => 2-Acyl-sn-glycero-3-phosphoethanolamine (n-C18:0) [cytosol]. 2-Acyl-sn-glycero-3-phosphoethanolamine (n-C18:0) transporter via facilitated diffusion (periplasm), no gene assigned.
- 2-Acyl-sn-glycero-3-phosphoethanolamine (n-C18:1) [periplasm] => 2-Acyl-sn-glycero-3-phosphoethanolamine (n-C18:1) [cytosol]. 2-Acyl-sn-glycero-3-phosphoethanolamine (n-C18:1) transporter via facilitated diffusion (periplasm), no gene assigned.
- 2-Acyl-sn-glycero-3-phosphoglycerol (n-C12:0) [periplasm] => 2-Acyl-sn-glycero-3-phosphoglycerol (n-C12:0) [cytosol]. 2-Acyl-sn-glycero-3-phosphoglycerol (n-C12:0) transporter via facilitated diffusion (periplasm), no gene assigned.
- 2-Acyl-sn-glycero-3-phosphoglycerol (n-C14:0) [periplasm] => 2-Acyl-sn-glycero-3-phosphoglycerol (n-C14:0) [cytosol]. 2-Acyl-sn-glycero-3-phosphoglycerol (n-C14:0) transporter via facilitated diffusion (periplasm), no gene assigned.
- 2-Acyl-sn-glycero-3-phosphoglycerol (n-C14:1) [periplasm] => 2-Acyl-sn-glycero-3-phosphoglycerol (n-C14:1) [cytosol]. 2-Acyl-sn-glycero-3-phosphoglycerol (n-C14:1) transporter via facilitated diffusion (periplasm), no gene assigned.
- 2-Acyl-sn-glycero-3-phosphoglycerol (n-C16:0) [periplasm] => 2-Acyl-sn-glycero-3-phosphoglycerol (n-C16:0) [cytosol]. 2-Acyl-sn-glycero-3-phosphoglycerol (n-C16:0) transporter via facilitated diffusion (periplasm), no gene assigned.
- 2-Acyl-sn-glycero-3-phosphoglycerol (n-C16:1) [periplasm] => 2-Acyl-sn-glycero-3-phosphoglycerol (n-C16:1) [cytosol]. 2-Acyl-sn-glycero-3-phosphoglycerol (n-C16:1) transporter via facilitated diffusion (periplasm), no gene assigned.
- 2-Acyl-sn-glycero-3-phosphoglycerol (n-C18:0) [periplasm] => 2-Acyl-sn-glycero-3-phosphoglycerol (n-C18:0) [cytosol]. 2-Acyl-sn-glycero-3-phosphoglycerol (n-C18:0) transporter via facilitated diffusion (periplasm), no gene assigned.
- 2-Acyl-sn-glycero-3-phosphoglycerol (n-C18:1) [periplasm] => 2-Acyl-sn-glycero-3-phosphoglycerol (n-C18:1) [cytosol]. 2-Acyl-sn-glycero-3-phosphoglycerol (n-C18:1) transporter via facilitated diffusion (periplasm), no gene assigned.
- 3,4-Dihydroxybenzoate [periplasm] + H+ [periplasm] => 3,4-Dihydroxybenzoate [cytosol] + H+ [cytosol]. 3,4DHBZ1t LPAREN pp RPAREN, encoded by k141_35_138.
- 5-Dehydro-D-gluconate [periplasm] + H+ [periplasm] => 5-Dehydro-D-gluconate [cytosol] + H+ [cytosol]. 5-Dehydro-D-gluconate transport via proton symport, reversible (periplasm), encoded by k141_56_27.
- 4-Aminobutanoate [periplasm] + H+ [periplasm] => 4-Aminobutanoate [cytosol] + H+ [cytosol]. 4-aminobutyrate transport in via proton symport (periplasm), encoded by k141_56_126.
- Acetaldehyde [periplasm] <=> Acetaldehyde [cytosol]. Acetaldehyde reversible transport (periplasm), spontaneous (no gene).
- N-Acetyl-D-glucosamine [periplasm] + Phosphoenolpyruvate [cytosol] => N-Acetyl-D-glucosamine 6-phosphate [cytosol] + Pyruvate [cytosol]. N-Acetyl-D-glucosamine transport via PEP:Pyr PTS  (periplasm), encoded by k141_20_6 or k141_56_194 or (k141_20_6 and k141_56_194).
- Adenine [periplasm] + H+ [periplasm] => Adenine [cytosol] + H+ [cytosol]. Adenine transport via proton symport (reversible) (periplasm), encoded by k141_33_124 or k141_56_112.
- Adenosine [periplasm] + H+ [periplasm] => Adenosine [cytosol] + H+ [cytosol]. Adenosine transport in via proton symport (periplasm), no gene assigned.
- D-Alanyl-D-alanine [periplasm] + ATP [cytosol] + H2O [cytosol] => ADP [cytosol] + D-Alanyl-D-alanine [cytosol] + H+ [cytosol] + Phosphate [cytosol]. D-alanyl-D-alanine (DalaDala) transport via ABC system (periplasm), encoded by (k141_35_147 and k141_56_313) or (k141_35_115 and k141_35_147 and k141_56_313) or (k141_35_115 and k141_35_149 and k141_56_315) or (k141_35_115 and k141_35_147 and k141_56_313 and k141_56_314) or (k141_35_115 and k141_35_149 and k141_56_311 and k141_56_315) or (k141_35_115 and k141_35_117 and k141_35_149 and k141_35_150 and k141_56_311) or (k141_35_115 and k141_35_117 and k141_35_150 and k141_56_311 and k141_56_313) or (k141_35_115 and k141_35_149 and k141_35_150 and k141_56_311 and k141_56_314).
- L-Alanine [periplasm] + ATP [cytosol] + H2O [cytosol] => ADP [cytosol] + L-Alanine [cytosol] + H+ [cytosol] + Phosphate [cytosol]. L-alanine transport via ABC system (periplasm), encoded by (k141_56_274 and k141_56_275 and k141_56_276 and k141_56_277) or (k141_56_273 and k141_58_78 and k141_58_79 and k141_58_80 and k141_58_81).
- L-Alanine [periplasm] + H+ [periplasm] => L-Alanine [cytosol] + H+ [cytosol]. L-alanine transport in via proton symport (periplasm), encoded by k141_58_122.
- L-Arginine [periplasm] + ATP [cytosol] + H2O [cytosol] => ADP [cytosol] + L-Arginine [cytosol] + H+ [cytosol] + Phosphate [cytosol]. L-arginine transport via ABC system (periplasm) (EC 3.6.3.21), encoded by k141_56_304 or (k141_28_238 and k141_57_54) or (k141_33_119 and k141_57_52) or (k141_33_119 and k141_57_54) or (k141_56_304 and k141_57_49) or (k141_56_304 and k141_57_54) or (k141_28_238 and k141_56_303 and k141_56_331) or (k141_56_303 and k141_56_304 and k141_57_52) or (k141_56_332 and k141_57_51 and k141_57_53) or (k141_28_115 and k141_28_238 and k141_56_331 and k141_57_54).
- L-Arginine [periplasm] + H+ [periplasm] => L-Arginine [cytosol] + H+ [cytosol]. L lysine transport in via proton symport  periplasm, encoded by k141_47_79.
- L-Asparagine [periplasm] + H+ [periplasm] => L-Asparagine [cytosol] + H+ [cytosol]. L-asparagine reversible transport via proton symport (periplasm), encoded by k141_35_227.
- L-Aspartate [periplasm] + ATP [cytosol] + H2O [cytosol] => ADP [cytosol] + L-Aspartate [cytosol] + H+ [cytosol] + Phosphate [cytosol]. L-aspartate transport via ABC system (periplasm) (EC 3.6.3.21), encoded by (k141_56_331 and k141_57_51) or (k141_57_51 and k141_57_53) or (k141_56_332 and k141_57_51 and k141_57_53).
- Beta-Alanine [periplasm] + H+ [periplasm] => Beta-Alanine [cytosol] + H+ [cytosol]. Beta-alanine transport in via proton symport (periplasm), encoded by k141_58_122.
- ATP [cytosol] + Calcium [periplasm] + H2O [cytosol] => ADP [cytosol] + Calcium [cytosol] + H+ [cytosol] + Phosphate [cytosol]. Calcium transport via ABC system (periplasm) (EC 3.6.3.8), encoded by k141_35_156 or k141_46_15.
- Cellobiose [extracellular space] + Phosphoenolpyruvate [cytosol] => 6-Phospho-beta-D-glucosyl-(1,4)-D-glucose [cytosol] + Pyruvate [cytosol]. Cellobiose transport via PEPPyr PTS, encoded by k141_20_6.
- ATP [cytosol] + Cys Gly [periplasm] + H2O [cytosol] => ADP [cytosol] + Cys Gly [cytosol] + H+ [cytosol] + Phosphate [cytosol]. L-Cysteinylglycine (Cys-Gly) transport via ABC system (periplasm), encoded by (k141_35_115 and k141_35_149 and k141_56_315) or (k141_35_115 and k141_35_149 and k141_56_311 and k141_56_315) or (k141_35_115 and k141_35_117 and k141_35_149 and k141_35_150 and k141_56_311) or (k141_35_115 and k141_35_117 and k141_35_150 and k141_56_311 and k141_56_313) or (k141_35_115 and k141_35_149 and k141_35_150 and k141_56_311 and k141_56_314).
- N,N'-diacetylchitobiose [periplasm] + Phosphoenolpyruvate [cytosol] => Diacetylchitobiose-6-phosphate [cytosol] + Pyruvate [cytosol]. Chitobiose transport via PEP:Pyr PTS (periplasm), encoded by k141_20_6.
- Chloramphenicol [periplasm] => Chloramphenicol [cytosol]. Chloramphenicol transport via diffusion  periplasm to cytosol, no gene assigned.
- CO2 [periplasm] <=> CO2 [cytosol]. CO2 transporter via diffusion (periplasm), spontaneous (no gene).
- Creatine cytosol [periplasm] + H+ [periplasm] => Creatine cytosol [cytosol] + H+ [cytosol]. Creatine transport via proton symport  reversible  periplasm, encoded by k141_58_92.
- ATP [cytosol] + L-Carnitine [periplasm] + H2O [cytosol] => ADP [cytosol] + L-Carnitine [cytosol] + H+ [cytosol] + Phosphate [cytosol]. L-carnitine transport via ABC system (periplasm), encoded by k141_50_36.
- ATP [cytosol] + Copper [periplasm] + H2O [cytosol] => ADP [cytosol] + Copper [cytosol] + H+ [cytosol] + Phosphate [cytosol]. Copper transport via ABC system (periplasm) (EC 3.6.3.4), encoded by k141_12_12 or k141_33_145.
- Cytidine [periplasm] + H+ [periplasm] => Cytidine [cytosol] + H+ [cytosol]. Cytidine transport in via proton symport (periplasm), no gene assigned.
- Carbon monoxide [periplasm] <=> Carbon monoxide [cytosol]. Co transport via diffusion (periplasm to cytosol), spontaneous (no gene).
- D-Alanine [periplasm] + ATP [cytosol] + H2O [cytosol] => ADP [cytosol] + D-Alanine [cytosol] + H+ [cytosol] + Phosphate [cytosol]. D-alanine transport via ABC peptide transporter, encoded by k141_56_274 and k141_56_275 and k141_56_276 and k141_56_277.
- D-Alanine [periplasm] + H+ [periplasm] => D-Alanine [cytosol] + H+ [cytosol]. D-alanine transport in via proton symport (periplasm), encoded by k141_58_122.
- H+ [periplasm] + D-Serine [periplasm] => H+ [cytosol] + D-Serine [cytosol]. D-serine transport in via proton symport (periplasm), encoded by k141_58_122.
- 1-deoxy-D-xylulose [periplasm] + H+ [periplasm] => 1-deoxy-D-xylulose [cytosol] + H+ [cytosol]. 1-deoxy-d-xyluose transport, no gene assigned.
- Ethanolamine [periplasm] + H+ [periplasm] => Ethanolamine [cytosol] + H+ [cytosol]. Ethanolamine transport in via proton symport, encoded by k141_56_322.
- Ethanol [periplasm] <=> Ethanol [cytosol]. Ethanol reversible transport via diffusion (periplasm), spontaneous (no gene).
- Formaldehyde [periplasm] <=> Formaldehyde [cytosol]. Formaldehyde transport via diffusion (periplasm), spontaneous (no gene).
- Fe2+ [periplasm] + GTP [cytosol] + H2O [cytosol] => Fe2+ [cytosol] + GDP [cytosol] + H+ [cytosol] + Phosphate [cytosol]. Iron (II) transport via ABC system (GTP) (periplasm), encoded by k141_57_88.
- Iron (Fe3+) [periplasm] + GTP [cytosol] + H2O [cytosol] => Iron (Fe3+) [cytosol] + GDP [cytosol] + H+ [cytosol] + Phosphate [cytosol]. Iron (III) transport via ABC system (GTP) (periplasm), encoded by k141_57_88.
- ATP [cytosol] + Enterochelin [cytosol] + H2O [cytosol] => ADP [cytosol] + Enterochelin [periplasm] + H+ [cytosol] + Phosphate [cytosol]. Enterochelin transport2 via ABC system periplasm, encoded by k141_50_15.
- D-Fructose [periplasm] + Phosphoenolpyruvate [cytosol] => D-Fructose 6-phosphate [cytosol] + Pyruvate [cytosol]. Fructose transport via PEP:Pyr PTS (f6p generating) (periplasm), encoded by k141_20_6.
- D-Fructose [periplasm] + Phosphoenolpyruvate [cytosol] => D-Fructose 1-phosphate [cytosol] + Pyruvate [cytosol]. D-fructose transport via PEP:Pyr PTS (periplasm), encoded by k141_20_6.
- ATP [cytosol] + Sn-Glycero-3-phosphocholine [periplasm] + H2O [cytosol] => ADP [cytosol] + Sn-Glycero-3-phosphocholine [cytosol] + H+ [cytosol] + Phosphate [cytosol]. Sn-glycerol-3-phosphocholine transport via ABC system (periplasm), encoded by (k141_3_13 and k141_46_24 and k141_46_38) or (k141_46_24 and k141_46_39 and k141_56_257).
- ATP [cytosol] + Sn-Glycero-3-phosphoethanolamine [periplasm] + H2O [cytosol] => ADP [cytosol] + Sn-Glycero-3-phosphoethanolamine [cytosol] + H+ [cytosol] + Phosphate [cytosol]. Sn-glycerol-3-phosphoethanolamine transport via ABC system (periplasm), encoded by (k141_3_13 and k141_46_24 and k141_46_38) or (k141_46_24 and k141_46_39 and k141_56_257).
- ATP [cytosol] + Glycerophosphoglycerol [periplasm] + H2O [cytosol] => ADP [cytosol] + Glycerophosphoglycerol [cytosol] + H+ [cytosol] + Phosphate [cytosol]. Sn-glycerol-3-phosphoglycerol transport via ABC system (periplasm), encoded by (k141_3_13 and k141_46_24 and k141_46_38) or (k141_46_24 and k141_46_39 and k141_56_257).
- ATP [cytosol] + Sn-Glycero-3-phospho-1-inositol [periplasm] + H2O [cytosol] => ADP [cytosol] + Sn-Glycero-3-phospho-1-inositol [cytosol] + H+ [cytosol] + Phosphate [cytosol]. Sn-glycerol-3-phosphoethanolamine transport via ABC system (periplasm), encoded by (k141_3_13 and k141_46_24 and k141_46_38) or (k141_46_24 and k141_46_39 and k141_56_257).
- ATP [cytosol] + D-Galactose [periplasm] + H2O [cytosol] => ADP [cytosol] + D-Galactose [cytosol] + H+ [cytosol] + Phosphate [cytosol]. D-galactose transport via ABC system (periplasm) (EC 3.6.3.17), encoded by k141_33_74.
- D-Galactose [periplasm] + H+ [periplasm] => D-Galactose [cytosol] + H+ [cytosol]. D-galactose transport in via proton symport (periplasm), encoded by k141_50_17.
- D-Gluconate [periplasm] + H+ [periplasm] => D-Gluconate [cytosol] + H+ [cytosol]. D-gluconate transport via proton symport, reversible (periplasm), encoded by k141_56_27.
- ATP [cytosol] + D-Glucose [periplasm] + H2O [cytosol] => ADP [cytosol] + D-Glucose [cytosol] + H+ [cytosol] + Phosphate [cytosol]. D-glucose transport via ABC system (periplasm) (EC 3.6.3.17), encoded by k141_46_24 and k141_46_38 and k141_56_245.
- D-Glucose [periplasm] + Phosphoenolpyruvate [cytosol] => D-Glucose 6-phosphate [cytosol] + Pyruvate [cytosol]. D-glucose transport via PEP:Pyr PTS (periplasm), encoded by k141_20_6.
- D-Glucose [periplasm] + H+ [periplasm] => D-Glucose [cytosol] + H+ [cytosol]. D-glucose transport in via proton symport (periplasm), encoded by k141_35_29 or k141_50_17.
- ATP [cytosol] + L-Glutamine [periplasm] + H2O [cytosol] => ADP [cytosol] + L-Glutamine [cytosol] + H+ [cytosol] + Phosphate [cytosol]. L-glutamine transport via ABC system (periplasm) (EC 3.6.3.21), encoded by (k141_56_304 and k141_57_49) or (k141_57_49 and k141_57_51).
- Glutarate [periplasm] + H+ [periplasm] => Glutarate [cytosol] + H+ [cytosol]. Glutarate reversible transport via symport  periplasm, no gene assigned.
- ATP [cytosol] + L-Glutamate [periplasm] + H2O [cytosol] => ADP [cytosol] + L-Glutamate [cytosol] + H+ [cytosol] + Phosphate [cytosol]. L-glutamate transport via ABC system (periplasm) (EC 3.6.3.21), encoded by (k141_56_331 and k141_57_51) or (k141_57_51 and k141_57_53) or (k141_56_332 and k141_57_51 and k141_57_53).
- D-Glyceraldehyde [periplasm] <=> D-Glyceraldehyde [cytosol]. Glyceraldehyde facilitated diffusion (periplasm), encoded by k141_47_32.
- ATP [cytosol] + Glycerol 3-phosphate [periplasm] + H2O [cytosol] => ADP [cytosol] + Glycerol 3-phosphate [cytosol] + H+ [cytosol] + Phosphate [cytosol]. Sn-Glycerol 3-phosphate transport via ABC system (periplasm) (EC 3.6.3.20), encoded by (k141_3_13 and k141_46_24 and k141_46_38) or (k141_46_24 and k141_46_39 and k141_56_257).
- Glycerol [cytosol] <=> Glycerol [periplasm]. Glycerol transport via channel (periplasm), encoded by k141_47_32 (can also be spontaneous).
- Guanine [periplasm] + H+ [periplasm] => Guanine [cytosol] + H+ [cytosol]. Guanine transport in via proton symport (periplasm), encoded by k141_33_124 or k141_56_112.
- Guanine [periplasm] <=> Guanine [cytosol]. Guanine transport via diffusion (periplasm), encoded by k141_56_112.
- H2O [periplasm] <=> H2O [cytosol]. H2O transport via diffusion (periplasm), encoded by k141_54_16 (can also be spontaneous).
- Hydrogen [periplasm] <=> Hydrogen [cytosol]. Hydrogen transport diffusion (periplasm), spontaneous (no gene).
- Mercury charged 2 [periplasm] => Mercury charged 2 [cytosol]. Mercury  Hg2  transport via diffusion  periplasm to cytoplasm, no gene assigned.
- ATP [cytosol] + H2O [cytosol] + L-Histidine [periplasm] => ADP [cytosol] + H+ [cytosol] + L-Histidine [cytosol] + Phosphate [cytosol]. L-histidine transport via ABC system (periplasm) (EC 3.6.3.21), encoded by (k141_33_119 and k141_56_302) or (k141_33_119 and k141_57_54) or (k141_56_302 and k141_56_304) or (k141_33_119 and k141_56_302 and k141_57_54) or (k141_56_302 and k141_56_304 and k141_57_54) or (k141_56_332 and k141_57_51 and k141_57_53) or (k141_56_273 and k141_58_78 and k141_58_79 and k141_58_80 and k141_58_81).
- H+ [periplasm] + L-Histidine [periplasm] => H+ [cytosol] + L-Histidine [cytosol]. L-histidine reversible transport via proton symport (periplasm), encoded by k141_58_109.
- H+ [periplasm] + Hypoxanthine [periplasm] => H+ [cytosol] + Hypoxanthine [cytosol]. Hypoxanthine transport in via proton symport (periplasm), encoded by k141_56_112.
- Hypoxanthine [periplasm] <=> Hypoxanthine [cytosol]. Hypoxanthine transport (periplasm), encoded by k141_56_112.
- H+ [periplasm] + L-Idonate [periplasm] => H+ [cytosol] + L-Idonate [cytosol]. L-idonate transport via proton symport, reversible (periplasm) (EC 3.6.3), encoded by k141_56_27.
- ATP [cytosol] + H2O [cytosol] + L-Isoleucine [periplasm] => ADP [cytosol] + H+ [cytosol] + L-Isoleucine [cytosol] + Phosphate [cytosol]. L-isoleucine transport via ABC system (periplasm), encoded by (k141_56_332 and k141_57_51 and k141_57_53) or (k141_56_274 and k141_56_275 and k141_56_276 and k141_56_277).
- ATP [cytosol] + H2O [cytosol] + L-Leucine [periplasm] => ADP [cytosol] + H+ [cytosol] + L-Leucine [cytosol] + Phosphate [cytosol]. L-leucine transport via ABC system (periplasm), encoded by (k141_56_332 and k141_57_51 and k141_57_53) or (k141_56_274 and k141_56_275 and k141_56_276 and k141_56_277) or (k141_56_273 and k141_58_78 and k141_58_79 and k141_58_80 and k141_58_81).
- ATP [cytosol] + H2O [cytosol] + L-Lysine [periplasm] => ADP [cytosol] + H+ [cytosol] + L-Lysine [cytosol] + Phosphate [cytosol]. L-lysine transport via ABC system (periplasm) (EC 3.6.3.21), encoded by k141_56_304 or (k141_33_119 and k141_57_52) or (k141_33_119 and k141_57_54) or (k141_56_304 and k141_57_49) or (k141_56_304 and k141_57_54) or (k141_56_331 and k141_57_51) or (k141_56_303 and k141_56_304 and k141_57_52) or (k141_56_331 and k141_56_333 and k141_56_334 and k141_57_54).
- H+ [periplasm] + L-Lysine [periplasm] => H+ [cytosol] + L-Lysine [cytosol]. L-lysine transport in via proton symport (periplasm), encoded by k141_47_79.
- ATP [cytosol] + H2O [cytosol] + Maltohexaose [periplasm] => ADP [cytosol] + H+ [cytosol] + Maltohexaose [cytosol] + Phosphate [cytosol]. Maltohexaose transport via ABC system (periplasm), encoded by (k141_46_24 and k141_46_39) or (k141_46_24 and k141_46_39 and k141_50_49).
- ATP [cytosol] + H2O [cytosol] + Maltose [periplasm] => ADP [cytosol] + H+ [cytosol] + Maltose [cytosol] + Phosphate [cytosol]. Maltose transport via ABC system (periplasm) (EC 3.6.3.19), encoded by (k141_46_24 and k141_46_39) or (k141_46_24 and k141_46_39 and k141_50_49).
- Maltose [periplasm] + Phosphoenolpyruvate [cytosol] => Maltose 6'-phosphate [cytosol] + Pyruvate [cytosol]. Maltose transport via PEP:Pyr PTS (periplasm), encoded by k141_20_6.
- D-Mannose [periplasm] + Phosphoenolpyruvate [cytosol] => D-Mannose 6-phosphate [cytosol] + Pyruvate [cytosol]. D-mannose transport via PEP:Pyr PTS (periplasm), encoded by k141_20_6.
- Methanol [periplasm] <=> Methanol [cytosol]. Methanol reversible transport via diffusion (periplasm), spontaneous (no gene).
- ATP [cytosol] + H2O [cytosol] + D-Methionine [periplasm] => ADP [cytosol] + H+ [cytosol] + D-Methionine [cytosol] + Phosphate [cytosol]. D-methionine transport via ABC system (periplasm), encoded by (k141_35_214 and k141_35_215) or (k141_35_214 and k141_35_215 and k141_35_216).
- ATP [cytosol] + H2O [cytosol] + L-Methionine [periplasm] => ADP [cytosol] + H+ [cytosol] + L-Methionine [cytosol] + Phosphate [cytosol]. L-methionine transport via ABC system (periplasm), encoded by (k141_35_214 and k141_35_215) or (k141_35_214 and k141_35_215 and k141_35_216) or (k141_56_332 and k141_57_51 and k141_57_53).
- H+ [periplasm] + Magnesium [periplasm] => H+ [cytosol] + Magnesium [cytosol]. Magnesium transport in via proton symport (periplasm), encoded by k141_28_116.
- H+ [periplasm] + S-Methyl-L-methionine [periplasm] => H+ [cytosol] + S-Methyl-L-methionine [cytosol]. S-methylmethionine permease (periplasm), encoded by k141_47_79.

Subsystem: Transport, Inner Membrane